1108812.3 (emmamglass/ProbioticsAndWomensHealth): fatty acid beta-oxidation II (peroxisome)
Organism: Mycobacterium longobardum
3 reactions and 46 genes.
The model file names no subsystems; reactions are grouped by the subsystem or pathway that their identifiers have in BiGG, VMH, KEGG or MetaCyc, so a group may be only a fragment of its pathway.
Identifiers like fre:Franean1_4497 are KEGG genes, often of other species, which seem to stand in for this genome's matching genes.

- Myristoyl-CoA + O2 => H2O2 + (2E)-Tetradecenoyl-CoA in the cytosol. Acyl-Coa Oxidase (EC 1.3.3.6), encoded by fre:Franean1_4497 or brk:CWS35_35550 or mtuc:J113_21320 or mter:4434518_00721 or mhib:MHIB_03630 or rpx:Rpdx1_4212 or ncy:NOCYR_3731 or mhib:MHIB_22720 or boz:DBV39_08730 or nre:BES08_27020 or rpa:RPA4798 or rha:RHA1_ro10306 or mter:4434518_00688 or asd:AS9A_4405 or mmi:MMAR_3132 or mter:4434518_02464 or psee:FRP1_20730 or mmi:MMAR_3982 or mhib:MHIB_02420 or sand:H3309_14440 or rrz:CS378_12610 or rpt:Rpal_1908 or fal:FRAAL2621 or reh:H16_A0101 or mhib:MHIB_32660 or rpa:RPA1708 or psey:GU243_03785 or reh:H16_B0722 or mter:4434518_00899 or eke:EK0264_09235 or rpa:RPA1709 or mter:4434518_01483 or brs:S23_58980 or mhib:MHIB_22660 or cdo:CDOO_09020 or rca:Rcas_1889 or nno:NONO_c31630 or rpa:RPA1710.
- O2 + Palmitoyl-CoA => H2O2 + (2E)-Hexadecenoyl-CoA in the cytosol. Acyl-Coa Oxidase (EC 1.3.3.6), encoded by fre:Franean1_4497 or brk:CWS35_35550 or mtuc:J113_21320 or mter:4434518_00721 or mhib:MHIB_03630 or rpx:Rpdx1_4212 or ncy:NOCYR_3731 or mhib:MHIB_22720 or boz:DBV39_08730 or nre:BES08_27020 or rpa:RPA4798 or rha:RHA1_ro10306 or mter:4434518_00688 or asd:AS9A_4405 or mmi:MMAR_3132 or mter:4434518_02464 or psee:FRP1_20730 or mmi:MMAR_3982 or mhib:MHIB_02420 or sand:H3309_14440 or rrz:CS378_12610 or rpt:Rpal_1908 or fal:FRAAL2621 or reh:H16_A0101 or mhib:MHIB_32660 or rpa:RPA1708 or psey:GU243_03785 or reh:H16_B0722 or mter:4434518_00899 or eke:EK0264_09235 or rpa:RPA1709 or mter:4434518_01483 or brs:S23_58980 or mhib:MHIB_22660 or cdo:CDOO_09020 or rca:Rcas_1889 or nno:NONO_c31630 or rpa:RPA1710 or gau:GAU_0440.
- Hexanoyl-CoA + O2 => H2O2 + (2E)-Hexenoyl-CoA in the cytosol. Acyl-Coa Oxidase (EC 1.3.3.6), encoded by fre:Franean1_4497 or brk:CWS35_35550 or mtuc:J113_21320 or mter:4434518_00721 or mhib:MHIB_03630 or rpx:Rpdx1_4212 or ncy:NOCYR_3731 or mhib:MHIB_22720 or ctc:CTC_01387 or reh:H16_B0752 or boz:DBV39_08730 or nre:BES08_27020 or rpa:RPA4798 or rha:RHA1_ro10306 or mter:4434518_00688 or asd:AS9A_4405 or ati:AL072_28330 or mmi:MMAR_3132 or mter:4434518_02464 or psee:FRP1_20730 or mmi:MMAR_3982 or ptb:DER53_04220 or agc:BSY240_3569 or mhib:MHIB_02420 or sand:H3309_14440 or rrz:CS378_12610 or rpt:Rpal_1908 or bmb:BruAb1_1314 or fal:FRAAL2621 or reh:H16_A0101 or mhib:MHIB_32660 or rpa:RPA1708 or psey:GU243_03785 or reh:H16_B0722 or mter:4434518_00899 or eke:EK0264_09235 or rpa:RPA1709 or gps:C427_1949 or mter:4434518_01483 or brs:S23_58980 or mhib:MHIB_22660 or cdo:CDOO_09020 or rca:Rcas_1889 or nno:NONO_c31630 or rpa:RPA1710.

Genes: fre:Franean1_4497, brk:CWS35_35550, mtuc:J113_21320, mter:4434518_00721, mhib:MHIB_03630, rpx:Rpdx1_4212, ncy:NOCYR_3731, mhib:MHIB_22720, boz:DBV39_08730, nre:BES08_27020, rpa:RPA4798, rha:RHA1_ro10306, mter:4434518_00688, asd:AS9A_4405, mmi:MMAR_3132, mter:4434518_02464, psee:FRP1_20730, mmi:MMAR_3982, mhib:MHIB_02420, sand:H3309_14440, rrz:CS378_12610, rpt:Rpal_1908, fal:FRAAL2621, reh:H16_A0101, mhib:MHIB_32660, rpa:RPA1708, psey:GU243_03785, reh:H16_B0722, mter:4434518_00899, eke:EK0264_09235, rpa:RPA1709, mter:4434518_01483, brs:S23_58980, mhib:MHIB_22660, cdo:CDOO_09020, rca:Rcas_1889, nno:NONO_c31630, rpa:RPA1710, gau:GAU_0440, ctc:CTC_01387, reh:H16_B0752, ati:AL072_28330, ptb:DER53_04220, agc:BSY240_3569, bmb:BruAb1_1314, gps:C427_1949